A KEGG organism pathway
Organism: Streptomyces sp. VN1 (Prokaryotes > Bacteria > Actinomycetota > Streptomyces)
The steps and any description are KEGG's general ones. This genome's genes are matched to them by orthology.
Only part of this genome's gene assignments is listed here.

Reactions:
* Anhydrotetracycline => 5a,11a-Dehydrotetracycline. Anhydrotetracycline + Oxygen + NADPH + H+ <=> 5a,11a-Dehydrotetracycline + NADP+ + H2O (R04060, EC 1.14.13.38). Catalysed by anhydrotetracycline 6-monooxygenase / 5a,11a-dehydrotetracycline 5-monooxygenase: EZV63_00255.
* 5a,11a-Dehydrotetracycline => 5a,11a-Dehydrooxytetracycline. 5a,11a-Dehydrotetracycline + NADPH + H+ + Oxygen <=> 5a,11a-Dehydrooxytetracycline + NADP+ + H2O (R09198, EC 1.14.13.234). Catalysed by anhydrotetracycline 6-monooxygenase / 5a,11a-dehydrotetracycline 5-monooxygenase: EZV63_00255.

This pathway is Tetracycline biosynthesis - Streptomyces sp. VN1.
KEGG pathway strv00253
Class: Metabolism > Metabolism of terpenoids and polyketides
